Arginine and proline metabolism in Clostridium sp. SS2/1
Subsystem of Clostridium sp. SS2/1 (cgj-tang/MAMBO_MCMC_run), a genome-scale metabolic model of Clostridium sp. SS2/1. It holds 19 reactions and 25 genes.
The model file names no subsystems; reactions are grouped by the subsystem or pathway that their identifiers have in BiGG, VMH, KEGG or MetaCyc, so a group may be only a fragment of its pathway.

1. Aminobutyraldehyde dehydrogenase, EC 1.2.1.19
   4-Aminobutanal + H2O + NAD+ => 4-Aminobutanoate + 2 H+ + NADH  (cytosol)
   Genes: 0000000.0.peg.342 [g23]

2. acetylornithine transaminase, EC 2.6.1.11
   N(2)-acetyl-L-ornithine + 2-Oxoglutarate <=> 2-acetamido-5-oxopentanoate + L-glutamate(1-)  (cytosol)
   Genes: 411484.7.peg.1667 [g49] or 411484.7.peg.397 [g50]

3. N-acetyl-g-glutamyl-phosphate reductase, EC 1.2.1.38
   2-acetamido-5-oxopentanoate + NADP+ + phosphate <=> N-acetyl-L-gamma-glutamyl phosphate(3-) + H+ + NADPH  (cytosol)
   Genes: 411484.7.peg.1670 [g61]

4. N-acetylglutamate synthase, EC 2.3.1.1
   Acetyl-CoA + L-glutamate(1-) => N-acetyl-L-glutamate(2-) + CoA + H+  (cytosol)
   Genes: 411484.7.peg.1669 [g36]

5. acetylglutamate kinase, EC 2.7.2.8
   N-acetyl-L-glutamate(2-) + ATP => N-acetyl-L-gamma-glutamyl phosphate(3-) + ADP  (cytosol)
   Genes: 411484.7.peg.1668 [g35]

6. glutamate 5-kinase, EC 2.7.2.11
   ATP + L-glutamate(1-) => ADP + L-Glutamate 5-phosphate  (cytosol)
   Genes: 411484.7.peg.466 [g345]

7. Glutamate-5-semialdehyde dehydrogenase, reversible, EC 1.2.1.41
   L-Glutamate 5-phosphate + H+ + NADPH <=> L-Glutamate 5-semialdehyde + NADP+ + phosphate  (cytosol)
   Genes: 411484.7.peg.464 [g309]

8. L-glutamate 5-semialdehyde dehydratase (spontaneous), EC 2.4.1.38
   L-Glutamate 5-semialdehyde => 1-Pyrroline-5-carboxylate + H2O + H+  (cytosol)

9. L-ProlineNADP+ 5-oxidoreductase, EC 1.5.1.2
   NADP+ + L-proline <=> 1-Pyrroline-5-carboxylate + 2 H+ + NADPH  (cytosol)
   Genes: 411484.7.peg.608 [g512]

10. argininosuccinate lyase, EC 4.3.2.1
   N(omega)-(L-Arginino)succinate <=> L-argininium(1+) + Fumarate  (cytosol)
   Genes: 411484.7.peg.1676 [g102] or 411484.7.peg.1930 [g58]

11. arginine decarboxylase, EC 4.1.1.19
   L-argininium(1+) + H+ => agmatinium(2+) + CO2  (cytosol)
   Genes: 0000000.0.peg.2405 [g101]

12. carbamoyl-phosphate synthase (glutamine-hydrolysing), EC 6.3.5.5
   2 ATP + L-glutamine + H2O + Bicarbonate => 2 ADP + Carbamoyl phosphate + L-glutamate(1-) + 2 H+ + phosphate  (cytosol)
   Genes: 411484.7.peg.1192 [g152] or (411484.7.peg.882 [g153] and 411484.7.peg.883 [g154])

13. N-acetylornithine carbamoyltransferase, EC 2.1.3.9
   N(2)-acetyl-L-ornithine + Carbamoyl phosphate => N-Acetyl-L-citrulline + phosphate  (cytosol)
   Genes: 411484.7.peg.2448 [g48]

14. ornithine carbamoyltransferase, EC 2.1.3.3
   Carbamoyl phosphate + Ornithine <=> L-citrulline + H+ + phosphate  (cytosol)
   Genes: 0000000.0.peg.2448 [g505]

15. L-erythro-4-Hydroxyglutamate:2-oxoglutarate aminotransferase, EC 2.6.1.1
   2-Oxoglutarate + erythro-4-hydroxy-L-glutamate(1-) => 4-hydroxy-2-oxoglutarate(2-) + L-glutamate(1-)  (cytosol)
   Genes: 0000000.0.peg.105 [g251] or 0000000.0.peg.1772 [g252] or 0000000.0.peg.2901 [g253] or 0000000.0.peg.362 [g254] or 0000000.0.peg.691 [g255]

16. methylthioadenosine nucleosidase, EC 3.2.2.16
   5-Methylthioadenosine + H2O => 5-Methylthio-D-ribose + Adenine  (cytosol)
   Genes: 0000000.0.peg.1759 [g63]

17. N-Carbamoylputrescine amidase, EC 3.5.1.53
   H2O + 2 H+ + N-Carbamoylputrescine => CO2 + Ammonium + Putrescine  (cytosol)
   Genes: 0000000.0.peg.2507 [g487]

18. Ornithine Decarboxylase, EC 4.1.1.17
   H+ + Ornithine => CO2 + Putrescine  (cytosol)
   Genes: 0000000.0.peg.2405 [g101]

19. L-ProlineNAD+ 5-oxidoreductase, EC 1.5.1.2
   NAD+ + L-proline => 1-Pyrroline-5-carboxylate + 2 H+ + NADH  (cytosol)
   Genes: 0000000.0.peg.608 [g578]

Genes: 0000000.0.peg.342, 411484.7.peg.1668, 411484.7.peg.1669, 411484.7.peg.2448, 411484.7.peg.1667, 411484.7.peg.397, 411484.7.peg.1670, 0000000.0.peg.2405, 411484.7.peg.1676, 411484.7.peg.1930, 411484.7.peg.1192, 411484.7.peg.882, 411484.7.peg.883, 0000000.0.peg.105, 0000000.0.peg.1772, 0000000.0.peg.2901, 0000000.0.peg.362, 0000000.0.peg.691, 411484.7.peg.464, 411484.7.peg.466, 0000000.0.peg.1759, 0000000.0.peg.2507, 0000000.0.peg.2448, 411484.7.peg.608, 0000000.0.peg.608